One subsystem of UTI89 (AuReMe/MeneVal), a genome-scale metabolic model of an organism or community that the file does not name: 3 reactions and 2 genes.

1. hypothetical protein YegO
   formate + a tetrahydrofolate + ATP => phosphate + an N10-formyltetrahydrofolate + ADP  (cytosol)
   Genes: UTI89_C2351

2. 5,10-methylene-tetrahydrofolate dehydrogenase; 5,10-methylene-tetrahydrofolate cyclohydrolase
   a 5,10-methenyltetrahydrofolate + H2O <=> an N10-formyltetrahydrofolate + H+  (cytosol)
   Genes: UTI89_C0559

3. 5,10-methylene-tetrahydrofolate dehydrogenase; 5,10-methylene-tetrahydrofolate cyclohydrolase
   a 5,10-methylenetetrahydrofolate + NADP+ <=> a 5,10-methenyltetrahydrofolate + NADPH  (cytosol)
   Genes: UTI89_C0559

Subsystem: formate assimilation into 5,10-methylenetetrahydrofolate